AGORA2 Clostridium culturomicsense CL 6: Plant polysaccharide degradation
Organism: Clostridium culturomicsense CL 6
4 reactions and 2 genes.

1. a-galactosidase (melibiose) (GALS3), EC 3.2.1.22
   H2O + Melibiose => D-Galactose + D-glucose  (cytosol)
   Genes: Clostridium_culturomicsense_CL_6.RAST.CDS.1063

2. a-galactosidase (stachyose) (STYSGH), EC 3.2.1.22
   H2O + Stachyose <=> D-Galactose + Raffinose  (cytosol)
   Genes: Clostridium_culturomicsense_CL_6.RAST.CDS.1063

3. Raffinose galactohydrolase (RAFGH), EC 3.2.1.22
   H2O + Raffinose => D-Galactose + Sucrose  (cytosol)
   Genes: Clostridium_culturomicsense_CL_6.RAST.CDS.1063

4. sucrose hydrolyzing enzyme (SUCR), EC 3.2.1.26
   H2O + Sucrose => D-Fructose + D-glucose  (cytosol)
   Genes: Clostridium_culturomicsense_CL_6.RAST.CDS.3065

Genes: Clostridium_culturomicsense_CL_6.RAST.CDS.1063, Clostridium_culturomicsense_CL_6.RAST.CDS.3065